Cardiolipin Biosynthesis CL(8:0/a-15:0/i-15:0/i-18:0) (PW573920)

Organism: Bos taurus
Category: Metabolic
Propagated by homology from PW365126

Summary
Cardiolipin (CL) is an important component of the inner mitochondrial membrane where it constitutes about 20% of the total lipid composition. It is essential for the optimal function of numerous enzymes that are involved in mitochondrial energy metabolism (Wikipedia). Cardiolipin biosynthesis occurs mainly in the mitochondria, but there also exists an alternative synthesis route for CDP-diacylglycerol that takes place in the endoplasmic reticulum. This second route may supplement this pathway. All membrane-localized enzymes are coloured dark green in the image. First, dihydroxyacetone phosphate (or glycerone phosphate) from glycolysis is used by the cytosolic enzyme glycerol-3-phosphate dehydrogenase [NAD(+)] to synthesize sn-glycerol 3-phosphate. Second, the mitochondrial outer membrane enzyme glycerol-3-phosphate acyltransferase esterifies an acyl-group to the sn-1 position of sn-glycerol 3-phosphate to form 1-acyl-sn-glycerol 3-phosphate (lysophosphatidic acid or LPA). Third, the enzyme 1-acyl-sn-glycerol-3-phosphate acyltransferase converts LPA into phosphatidic acid (PA or 1,2-diacyl-sn-glycerol 3-phosphate) by esterifying an acyl-group to the sn-2 position of the glycerol backbone. PA is then transferred to the inner mitochondrial membrane to continue cardiolipin synthesis. Fourth, magnesium-dependent phosphatidate cytidylyltransferase catalyzes the conversion of PA into CDP-diacylglycerol. Fifth, CDP-diacylglycerol--glycerol-3-phosphate 3-phosphatidyltransferase synthesizes phosphatidylglycerophosphate (PGP). Sixth, phosphatidylglycerophosphatase and protein-tyrosine phosphatase dephosphorylates PGP to form phosphatidylglycerol (PG). Last, cardiolipin synthase catalyzes the synthesis of cardiolipin by transferring a phosphatidyl group from a second CDP-diacylglycerol to PG. It requires a divalent metal cation cofactor.

Reactions among these elements
1. Dihydroxyacetone phosphate + NADH => Glycerol 3-phosphate + NAD; catalyst: Glycerol-3-phosphate dehydrogenase [NAD(+)], cytoplasmic (GPD1)
2. Octanoyl-CoA + Glycerol 3-phosphate => Coenzyme A + LysoPA(8:0/0:0); catalyst: Glycerol-3-phosphate acyltransferase (GNPAT)
3. LysoPA(8:0/0:0) + Anteisopentadecanoyl-CoA => Coenzyme A + PA(8:0/a-15:0); catalyst: 1-Acyl-sn-glycerol-3-phosphate acyltransferase epsilon

Proteins
Glycerol-3-phosphate dehydrogenase [NAD(+)], cytoplasmic (GPD1, Q5EA88); Glycerol-3-phosphate dehydrogenase [NAD(+)], cytoplasmic (GPD1, Q2HJE6); Phosphatidate cytidylyltransferase 2 (CDS2, A0JNC1); CDP-diacylglycerol--glycerol-3-phosphate 3-phosphatidyltransferase, mitochondrial (PGS1, Q2KJ28); Glycerol-3-phosphate acyltransferase; 1-Acyl-sn-glycerol-3-phosphate acyltransferase epsilon; Phosphatidylglycerophosphatase and protein-tyrosine phosphatase 1; Cardiolipin synthase

Genes in the diagram
GPAM, AGPAT4, PTPMT1, CRLS1

Metabolites
Anteisopentadecanoyl-CoA; CDP-DG(i-15:0/i-18:0); Coenzyme A; Cytidine monophosphate; Cytidine triphosphate; Dihydroxyacetone phosphate; Glycerol 3-phosphate; Hydrogen Ion; LysoPA(8:0/0:0); NAD; NADH; Octanoyl-CoA; PA(8:0/a-15:0); PG(16:0/16:0); Phosphate; Pyrophosphate; Water